One subsystem of filtered-Reactions.tbl (DriesClose/Validation-PaRMMoSaHN), a genome-scale metabolic model of an organism or community that the file does not name: 19 reactions and 1 gene.

reaction | equation | compartment | EC | gene rule | PMID
Succinyl-CoA:acetyl-CoA C-acyltransferase | CoA + 3-Oxoadipyl-CoA → Acetyl-CoA + Succinyl-CoA | cytosol | 2.3.1.9, 2.3.1.16 | KDHFCO_04870 | -
acetyl-CoA:propanoyl-CoA 2-C-acetyltransferase | Acetyl-CoA + Propionyl-CoA ⇌ CoA + 2-Methylacetoacetyl-CoA | cytosol | 2.3.1.9, 2.3.1.16 | KDHFCO_04870 | -
butanoyl-CoA:acetyl-CoA C-butanoyltransferase | Acetyl-CoA + Butyryl-CoA ⇌ CoA + 3-Oxohexanoyl-CoA | cytosol | 2.3.1.9, 2.3.1.16 | KDHFCO_04870 | -
Octanoyl-CoA:acetyl-CoA C-acyltransferase | Acetyl-CoA + Octanoyl-CoA ⇌ CoA + 3-Oxodecanoyl-CoA | cytosol | 2.3.1.9, 2.3.1.16 | KDHFCO_04870 | -
myristoyl-CoA:acetylCoA C-myristoyltransferase | Acetyl-CoA + Myristoyl-CoA ⇌ CoA + 3-Oxopalmitoyl-CoA | cytosol | 2.3.1.9, 2.3.1.16 | KDHFCO_04870 | -
Decanoyl-CoA:acetyl-CoA C-acyltransferase | Acetyl-CoA + Decanoyl-CoA ⇌ CoA + 3-Oxododecanoyl-CoA | cytosol | 2.3.1.9, 2.3.1.16 | KDHFCO_04870 | -
Hexanoyl-CoA:acetyl-CoA C-acyltransferase | Acetyl-CoA + Hexanoyl-CoA ⇌ CoA + 3-Oxooctanoyl-CoA | cytosol | 2.3.1.9, 2.3.1.16 | KDHFCO_04870 | -
rxn03796 | CoA + Benzoyl acetyl-CoA ⇌ H+ + Acetyl-CoA + Benzoyl-CoA | cytosol | 2.3.1.9, 2.3.1.16 | KDHFCO_04870 | -
Acyl-CoA:acetyl-CoA C-acyltransferase | Acetyl-CoA + Acyl-CoA ⇌ CoA + 3-Oxoacyl-CoA | cytosol | 2.3.1.9, 2.3.1.16 | KDHFCO_04870 | -
Lauroyl-CoA:acetyl-CoA C-acyltransferase | Acetyl-CoA + Lauroyl-CoA ⇌ CoA + 3-Oxotetradecanoyl-CoA | cytosol | 2.3.1.9, 2.3.1.16 | KDHFCO_04870 | -
rxn07681 | Acetyl-CoA + OPC6-CoA ⇌ CoA + 3-Oxo-OPC8-CoA | cytosol | 2.3.1.9, 2.3.1.16 | KDHFCO_04870 | -
rxn07685 | Acetyl-CoA + OPC4-CoA ⇌ CoA + 3-Oxo-OPC6-CoA | cytosol | 2.3.1.9, 2.3.1.16 | KDHFCO_04870 | -
rxn07689 | Acetyl-CoA + (+)-7-Isojasmonic acid CoA ⇌ CoA + 3-Oxo-OPC4-CoA | cytosol | 2.3.1.9, 2.3.1.16 | KDHFCO_04870 | -
rxn07727 | Acetyl-CoA + (4Z,7Z,10Z,13Z,16Z,19Z)-Docosahexaenoyl-CoA ⇌ CoA + (6Z,9Z,12Z,15Z,18Z,21Z)-3-Oxotetracosahexa-6,9,12,15,18,21-enoyl-CoA | cytosol | 2.3.1.9, 2.3.1.16 | KDHFCO_04870 | -
rxn07743 | Acetyl-CoA + (4Z,7Z,10Z,13Z,16Z)-Docosapentaenoyl-CoA ⇌ CoA + (6Z,9Z,12Z,15Z,18Z)-3-Oxotetracosapenta-6,9,12,15,18-enoyl-CoA | cytosol | 2.3.1.9, 2.3.1.16 | KDHFCO_04870 | -
7-methyl-3-oxo-6-octenoyl-CoA:acetyl-CoA C-acyltransferase | CoA + 7-Methyl-3-oxo-6-octenoyl-CoA ⇌ Acetyl-CoA + 5-Methylhex-4-enoyl-CoA | cytosol | 2.3.1.9, 2.3.1.16 | KDHFCO_04870 | -
3-methylcrotonyl-CoA:acetyl-CoA C-acyltransferase | CoA + 5-Methyl-3-oxo-4-hexenoyl-CoA ⇌ H+ + Acetyl-CoA + Dimethylacryloyl-CoA | cytosol | 2.3.1.9, 2.3.1.16 | KDHFCO_04870 | -
acetyl-CoA C-acyltransferase, putative / 3-ketoacyl-CoA thiolase, putative | CoA + 3alpha,7alpha-Dihydroxy-5beta-24-oxocholestanoyl-CoA → Propionyl-CoA + Chenodeoxyglycocholoyl-CoA | cytosol | 2.3.1.9, 2.3.1.16 | KDHFCO_04870 | -
3-ketoacyl-CoA thiolase | CoA + 3-Oxostearoyl-CoA → H+ + Acetyl-CoA + Palmitoyl-CoA | cytosol | 2.3.1.9, 2.3.1.16 | KDHFCO_04870 | -

Subsystem: valproate beta-oxidation